One subsystem of Pichia pastoris (Fxe/biomodels), a genome-scale metabolic model of Komagataella pastoris: 13 reactions.

1. 5,10-methylenetetrahydrofolate:NAD+ oxidoreductase
   NAD+ + 5,10-Methylenetetrahydrofolate <=> NADH + 5,10-Methenyltetrahydrofolate  (cytoplasm)

2. 5,10-methylenetetrahydrofolate:NAD+ oxidoreductase
   NADP+ + 5,10-Methylenetetrahydrofolate <=> NADPH + 5,10-Methenyltetrahydrofolate  (cytoplasm)

3. S-Aminomethyldihydrolipoylprotein:(6S)-tetrahydrofolate
   H2O + 5,10-Methenyltetrahydrofolate => 5-Formyltetrahydrofolate  (cytoplasm)

4. 5-Formyltetrahydrofolate cyclo-ligase (ADP-forming)
   ATP + H+ + 5-Formyltetrahydrofolate => ADP + Orthophosphate + 5,10-Methenyltetrahydrofolate  (cytoplasm)

5. 5,10-methylenetetrahydrofolate:NAD+ oxidoreductase
   NADP+ + 5,10-Methylenetetrahydrofolate <=> NADPH + 5,10-Methenyltetrahydrofolate  (mitochondria)

6. S-Aminomethyldihydrolipoylprotein:(6S)-tetrahydrofolate
   H2O + 5,10-Methenyltetrahydrofolate => 5-Formyltetrahydrofolate  (mitochondria)

7. 5-Formyltetrahydrofolate cyclo-ligase (ADP-forming)
   H+ + ATP + 5-Formyltetrahydrofolate => ADP + Orthophosphate + 5,10-Methenyltetrahydrofolate  (mitochondria)

8. 5-methyltetrahydrofolate:NADP+ oxidoreductase
   H+ + NADPH + 5,10-Methylenetetrahydrofolate => NADP+ + 5-Methyltetrahydrofolate  (cytoplasm)

9. 10-formyltetrahydrofolate:NADP+ oxidoreductase
   H2O + NADP+ + 10-Formyltetrahydrofolate => H+ + CO2 + NADPH + Tetrahydrofolate  (mitochondria)

10. 5,10-Methylenetetrahydrofolate:glycine hydroxymethyltransferase
   H2O + Glycine + 5,10-Methylenetetrahydrofolate <=> Tetrahydrofolate + L-Serine  (mitochondria)

11. 5,10-Methylenetetrahydrofolate:glycine hydroxymethyltransferase
   H2O + Glycine + 5,10-Methylenetetrahydrofolate <=> L-Serine + Tetrahydrofolate  (cytoplasm)

12. Formate:tetrahydrofolate ligase (ADP-forming)
   ATP + Formate + Tetrahydrofolate => ADP + Orthophosphate + 10-Formyltetrahydrofolate  (cytoplasm)

13. 10-formyltetrahydrofolate:NADP+ oxidoreductase
   H2O + NADP+ + 10-Formyltetrahydrofolate => H+ + CO2 + NADPH + Tetrahydrofolate  (cytoplasm)

Subsystem: One carbon pool by folate